model_3HP (SysBioChalmers/workshops): Biosynthesis of unsaturated fatty acids
Organism: Saccharomyces cerevisiae S288C
79 reactions and 11 genes.

1. acetyl-CoA C-acyltransferase (palmitoyl-CoA), EC 2.3.1.16
   3-oxooctadecanoyl-CoA + CoA → acetyl-CoA + palmitoyl-CoA  (peroxisome)
   Genes: POT1 [YIL160C]

2. acyl-CoA oxidase (hexadecanoyl-CoA), EC 1.3.3.6
   oxygen + palmitoyl-CoA → hexadec-2-enoyl-CoA + hydrogen peroxide  (peroxisome)
   Genes: POX1 [YGL205W]

3. peroxisomal acyl-CoA thioesterase, EC 3.1.2.2
   H2O + palmitoyl-CoA → CoA + H+ + palmitate  (peroxisome)
   Genes: TES1 [YJR019C]

4. acetyl-CoA C-acyltransferase (tetracosanoyl-CoA), EC 2.3.1.16
   3-oxohexacosanoyl-CoA + CoA → acetyl-CoA + tetracosanoyl-CoA  (peroxisome)
   Genes: POT1 [YIL160C]

5. acyl-CoA oxidase (tetracosanoyl-CoA), EC 1.3.3.6
   oxygen + tetracosanoyl-CoA → hydrogen peroxide + trans-tetracos-2-enoyl-CoA  (peroxisome)
   Genes: POX1 [YGL205W]

6. acetyl-CoA C-acyltransferase (myristoyl-CoA), EC 2.3.1.16
   3-oxopalmitoyl-CoA + CoA → acetyl-CoA + myristoyl-CoA  (peroxisome)
   Genes: POT1 [YIL160C]

7. acyl-CoA oxidase (tetradecanoyl-CoA), EC 1.3.3.6
   myristoyl-CoA + oxygen → hydrogen peroxide + trans-tetradec-2-enoyl-CoA  (peroxisome)
   Genes: POX1 [YGL205W]

8. peroxisomal acyl-CoA thioesterase, EC 3.1.2.2
   H2O + myristoyl-CoA → CoA + H+ + myristate  (peroxisome)
   Genes: TES1 [YJR019C]

9. acetyl-CoA C-acyltransferase (lauroyl-CoA), EC 2.3.1.16
   3-oxotetradecanoyl-CoA + CoA → acetyl-CoA + lauroyl-CoA  (peroxisome)
   Genes: POT1 [YIL160C]

10. acyl-CoA oxidase (dodecanoyl-CoA), EC 1.3.3.6
   lauroyl-CoA + oxygen → hydrogen peroxide + trans-dodec-2-enoyl-CoA  (peroxisome)
   Genes: POX1 [YGL205W]

11. peroxisomal acyl-CoA thioesterase, EC 3.1.2.2
   H2O + lauroyl-CoA → CoA + H+ + laurate  (peroxisome)
   Genes: TES1 [YJR019C]

12. acetyl-CoA C-acyltransferase (octanoyl-CoA), EC 2.3.1.16
   3-oxodecanoyl-CoA + CoA → acetyl-CoA + octanoyl-CoA  (peroxisome)
   Genes: POT1 [YIL160C]

13. peroxisomal acyl-CoA thioesterase, EC 3.1.2.2
   H2O + octanoyl-CoA → CoA + H+ + octanoate  (peroxisome)
   Genes: TES1 [YJR019C]

14. acyl-CoA oxidase (octanoyl-CoA), EC 1.3.3.6
   octanoyl-CoA + oxygen → hydrogen peroxide + trans-oct-2-enoyl-CoA  (peroxisome)
   Genes: POX1 [YGL205W]

15. acetyl-CoA C-acyltransferase (decanoyl-CoA), EC 2.3.1.16
   3-oxolauroyl-CoA + CoA → acetyl-CoA + decanoyl-CoA  (peroxisome)
   Genes: POT1 [YIL160C]

16. acyl-CoA oxidase (decanoyl-CoA), EC 1.3.3.6
   decanoyl-CoA + oxygen → hydrogen peroxide + trans-dec-2-enoyl-CoA  (peroxisome)
   Genes: POX1 [YGL205W]

17. peroxisomal acyl-CoA thioesterase, EC 3.1.2.2
   decanoyl-CoA + H2O → CoA + decanoate + H+  (peroxisome)
   Genes: TES1 [YJR019C]

18. acyl-CoA oxidase (hexacosanoyl-CoA), EC 1.3.3.6
   hexacosanoyl-CoA + oxygen → hydrogen peroxide + trans-hexacos-2-enoyl-CoA  (peroxisome)
   Genes: POX1 [YGL205W]

19. 3-oxoacyl-ACP reductase (3-hydroxybutanoyl-ACP), EC 1.1.1.100
   H+ + NADPH + acetoacetyl-ACP → NADP(+) + 3-hydroxybutanoyl-ACP  (mitochondrion)
   Genes: OAR1 [YKL055C]

20. 3-oxoacyl-ACP reductase (3-hydroxyhexanoyl-ACP), EC 1.1.1.100
   H+ + NADPH + 3-oxo-hexanoyl-ACP → NADP(+) + 3-hydroxyhexanoyl-ACP  (mitochondrion)
   Genes: OAR1 [YKL055C]

21. 3-oxoacyl-ACP reductase (3-hydroxyoctanoyl-ACP), EC 1.1.1.100
   H+ + NADPH + 3-oxo-octanoyl-ACP → NADP(+) + 3-hydroxyoctanoyl-ACP  (mitochondrion)
   Genes: OAR1 [YKL055C]

22. elongase I (3-oxotetradecanoyl-CoA), EC 2.3.1.199
   lauroyl-CoA + malonyl-CoA + H+ → CO2 + CoA + 3-oxotetradecanoyl-CoA  (endoplasmic reticulum membrane)
   Genes: ELO1 [YJL196C]

23. B-ketoacyl-CoA reductase ((S)-3-hydroxytetradecanoyl-CoA), EC 1.1.1.330
   H+ + 3-oxotetradecanoyl-CoA + NADPH → NADP(+) + (S)-3-hydroxytetradecanoyl-CoA  (endoplasmic reticulum membrane)
   Genes: IFA38 [YBR159W]

24. B-hydroxyacyl-CoA dehydratase (trans-tetradec-2-enoyl-CoA), EC 4.2.1.134
   (S)-3-hydroxytetradecanoyl-CoA ⇌ H2O + trans-tetradec-2-enoyl-CoA  (endoplasmic reticulum membrane)
   Genes: PHS1 [YJL097W]

25. trans-2-enoyl-CoA reductase (n-C14:0CoA), EC 1.3.1.93
   H+ + NADPH + trans-tetradec-2-enoyl-CoA → myristoyl-CoA + NADP(+)  (endoplasmic reticulum membrane)
   Genes: TSC13 [YDL015C]

26. elongase I (3-oxopalmitoyl-CoA), EC 2.3.1.199
   malonyl-CoA + H+ + myristoyl-CoA → CO2 + CoA + 3-oxopalmitoyl-CoA  (endoplasmic reticulum membrane)
   Genes: ELO1 [YJL196C]

27. B-ketoacyl-CoA reductase ((S)-3-hydroxypalmitoyl-CoA), EC 1.1.1.330
   H+ + 3-oxopalmitoyl-CoA + NADPH → NADP(+) + (S)-3-hydroxypalmitoyl-CoA  (endoplasmic reticulum membrane)
   Genes: IFA38 [YBR159W]

28. B-hydroxyacyl-CoA dehydratase (trans-hexadec-2-enoyl-CoA), EC 4.2.1.134
   (S)-3-hydroxypalmitoyl-CoA ⇌ H2O + trans-hexadec-2-enoyl-CoA  (endoplasmic reticulum membrane)
   Genes: PHS1 [YJL097W]

29. trans-2-enoyl-CoA reductase (n-C16:0CoA), EC 1.3.1.93
   H+ + NADPH + trans-hexadec-2-enoyl-CoA → palmitoyl-CoA + NADP(+)  (endoplasmic reticulum membrane)
   Genes: TSC13 [YDL015C]

30. elongase II (3-oxooctadecanoyl-CoA), EC 2.3.1.199
   malonyl-CoA + H+ + palmitoyl-CoA → CO2 + CoA + 3-oxooctadecanoyl-CoA  (endoplasmic reticulum membrane)
   Genes: ELO2 [YCR034W]

31. B-ketoacyl-CoA reductase (3-hydroxyoctadecanoyl-CoA), EC 1.1.1.330
   H+ + 3-oxooctadecanoyl-CoA + NADPH → NADP(+) + 3-hydroxyoctadecanoyl-CoA  (endoplasmic reticulum membrane)
   Genes: IFA38 [YBR159W]

32. B-hydroxyacyl-CoA dehydratase (trans-octadec-2-enoyl-CoA), EC 4.2.1.134
   3-hydroxyoctadecanoyl-CoA ⇌ H2O + trans-octadec-2-enoyl-CoA  (endoplasmic reticulum membrane)
   Genes: PHS1 [YJL097W]

33. trans-2-enoyl-CoA reductase (n-C18:0CoA), EC 1.3.1.93
   H+ + NADPH + trans-octadec-2-enoyl-CoA → stearoyl-CoA + NADP(+)  (endoplasmic reticulum membrane)
   Genes: TSC13 [YDL015C]

34. elongase II or III (3-oxoicosanoyl-CoA), EC 2.3.1.199
   malonyl-CoA + H+ + stearoyl-CoA → CO2 + CoA + 3-oxoicosanoyl-CoA  (endoplasmic reticulum membrane)
   Genes: ELO2 [YCR034W] or ELO3 [YLR372W]

35. B-ketoacyl-CoA reductase (3-hydroxyicosanoyl-CoA), EC 1.1.1.330
   H+ + 3-oxoicosanoyl-CoA + NADPH → NADP(+) + 3-hydroxyicosanoyl-CoA  (endoplasmic reticulum membrane)
   Genes: IFA38 [YBR159W]

36. B-hydroxyacyl-CoA dehydratase (trans-icos-2-enoyl-CoA), EC 4.2.1.134
   3-hydroxyicosanoyl-CoA ⇌ H2O + trans-icos-2-enoyl-CoA  (endoplasmic reticulum membrane)
   Genes: PHS1 [YJL097W]

37. trans-2-enoyl-CoA reductase (n-C20:0CoA), EC 1.3.1.93
   H+ + NADPH + trans-icos-2-enoyl-CoA → icosanoyl-CoA + NADP(+)  (endoplasmic reticulum membrane)
   Genes: TSC13 [YDL015C]

38. elongase II or III (3-oxodocosanoyl-CoA), EC 2.3.1.199
   malonyl-CoA + H+ + icosanoyl-CoA → CO2 + CoA + 3-oxodocosanoyl-CoA  (endoplasmic reticulum membrane)
   Genes: ELO2 [YCR034W] or ELO3 [YLR372W]

39. B-ketoacyl-CoA reductase (3-hydroxydocosanoyl-CoA), EC 1.1.1.330
   H+ + 3-oxodocosanoyl-CoA + NADPH → NADP(+) + 3-hydroxydocosanoyl-CoA  (endoplasmic reticulum membrane)
   Genes: IFA38 [YBR159W]

40. B-hydroxyacyl-CoA dehydratase (trans-docos-2-enoyl-CoA), EC 4.2.1.134
   3-hydroxydocosanoyl-CoA ⇌ H2O + trans-docos-2-enoyl-CoA  (endoplasmic reticulum membrane)
   Genes: PHS1 [YJL097W]

41. trans-2-enoyl-CoA reductase (n-C22:0CoA), EC 1.3.1.93
   H+ + NADPH + trans-docos-2-enoyl-CoA → docosanoyl-CoA + NADP(+)  (endoplasmic reticulum membrane)
   Genes: TSC13 [YDL015C]

42. elongase II or III (3-oxotetracosanoyl-CoA), EC 2.3.1.199
   malonyl-CoA + H+ + docosanoyl-CoA → CO2 + CoA + 3-oxotetracosanoyl-CoA  (endoplasmic reticulum membrane)
   Genes: ELO2 [YCR034W] or ELO3 [YLR372W]

43. B-ketoacyl-CoA reductase (3-hydroxytetracosanoyl-CoA), EC 1.1.1.330
   H+ + 3-oxotetracosanoyl-CoA + NADPH → NADP(+) + 3-hydroxytetracosanoyl-CoA  (endoplasmic reticulum membrane)
   Genes: IFA38 [YBR159W]

44. B-hydroxyacyl-CoA dehydratase (trans-tetracos-2-enoyl-CoA), EC 4.2.1.134
   3-hydroxytetracosanoyl-CoA ⇌ H2O + trans-tetracos-2-enoyl-CoA  (endoplasmic reticulum membrane)
   Genes: PHS1 [YJL097W]

45. trans-2-enoyl-CoA reductase (n-C24:0CoA), EC 1.3.1.93
   H+ + NADPH + trans-tetracos-2-enoyl-CoA → tetracosanoyl-CoA + NADP(+)  (endoplasmic reticulum membrane)
   Genes: TSC13 [YDL015C]

46. elongase III (3-oxohexacosanoyl-CoA), EC 2.3.1.199
   malonyl-CoA + H+ + tetracosanoyl-CoA → CO2 + CoA + 3-oxohexacosanoyl-CoA  (endoplasmic reticulum membrane)
   Genes: ELO3 [YLR372W]

47. B-ketoacyl-CoA reductase ((S)-3-hydroxyhexacosanoyl-CoA), EC 1.1.1.330
   H+ + 3-oxohexacosanoyl-CoA + NADPH → NADP(+) + (S)-3-hydroxyhexacosanoyl-CoA  (endoplasmic reticulum membrane)
   Genes: IFA38 [YBR159W]

48. B-hydroxyacyl-CoA dehydratase (trans-hexacos-2-enoyl-CoA), EC 4.2.1.134
   (S)-3-hydroxyhexacosanoyl-CoA ⇌ H2O + trans-hexacos-2-enoyl-CoA  (endoplasmic reticulum membrane)
   Genes: PHS1 [YJL097W]

49. trans-2-enoyl-CoA reductase (n-C26:0CoA), EC 1.3.1.93
   H+ + NADPH + trans-hexacos-2-enoyl-CoA → NADP(+) + hexacosanoyl-CoA  (endoplasmic reticulum membrane)
   Genes: TSC13 [YDL015C]

50. stearoyl-CoA desaturase (n-C18:0CoA -> n-C18:1CoA), ER membrane, EC 1.14.19.1
   H+ + stearoyl-CoA + oxygen + NADH → 2 H2O + NAD + oleoyl-CoA  (endoplasmic reticulum membrane)
   Genes: OLE1 [YGL055W]

51. palmitoyl-CoA desaturase (n-C16:0CoA -> n-C16:1CoA), ER membrane, EC 1.14.19.1
   H+ + palmitoyl-CoA + oxygen + NADH → 2 H2O + palmitoleoyl-CoA(4-) + NAD  (endoplasmic reticulum membrane)
   Genes: OLE1 [YGL055W]

52. peroxisomal acyl-CoA thioesterase (16:1), EC 3.1.2.2
   H2O + palmitoleoyl-CoA(4-) → CoA + H+ + palmitoleate  (peroxisome)
   Genes: TES1 [YJR019C]

53. peroxisomal acyl-CoA thioesterase (18:1), EC 3.1.2.2
   H2O + oleoyl-CoA → CoA + H+ + oleate  (peroxisome)
   Genes: TES1 [YJR019C]

54. acyl-CoA oxidase (palmitoleoyl-CoA), EC 1.3.3.6
   oxygen + palmitoleoyl-CoA(4-) → hydrogen peroxide + trans-2,cis-9-hexadecadienoyl-CoA  (peroxisome)
   Genes: POX1 [YGL205W]

55. acyl-CoA oxidase (oleoyl-CoA), EC 1.3.3.6
   oleoyl-CoA + oxygen → hydrogen peroxide + trans-2,cis-9-octadecadienoyl-CoA  (peroxisome)
   Genes: POX1 [YGL205W]

56. acetyl-CoA C-acyltransferase (acetyl-CoA), EC 2.3.1.16
   CoA + acetoacetyl-CoA → 2 acetyl-CoA  (peroxisome)
   Genes: POT1 [YIL160C]

57. acetyl-CoA C-acyltransferase (butanoyl-CoA), EC 2.3.1.16
   CoA + 3-oxohexanoyl-CoA → acetyl-CoA + butanoyl-CoA  (peroxisome)
   Genes: POT1 [YIL160C]

58. peroxisomal acyl-CoA thioesterase (4:0), EC 3.1.2.2
   H2O + butanoyl-CoA → CoA + H+ + butyrate  (peroxisome)
   Genes: TES1 [YJR019C]

59. acyl-CoA oxidase (butanoyl-CoA), EC 1.3.3.6
   oxygen + butanoyl-CoA → hydrogen peroxide + but-2-enoyl-CoA  (peroxisome)
   Genes: POX1 [YGL205W]

60. acetyl-CoA C-acyltransferase (hexanoyl-CoA), EC 2.3.1.16
   CoA + 3-oxooctanoyl-CoA → acetyl-CoA + hexanoyl-CoA  (peroxisome)
   Genes: POT1 [YIL160C]

61. peroxisomal acyl-CoA thioesterase (6:0), EC 3.1.2.2
   H2O + hexanoyl-CoA → CoA + H+ + hexanoate  (peroxisome)
   Genes: TES1 [YJR019C]

62. acyl-CoA oxidase (hexanoyl-CoA), EC 1.3.3.6
   oxygen + hexanoyl-CoA → hydrogen peroxide + trans-hex-2-enoyl-CoA  (peroxisome)
   Genes: POX1 [YGL205W]

63. acetyl-CoA C-acyltransferase (stearoyl-CoA), EC 2.3.1.16
   CoA + 3-oxoicosanoyl-CoA → acetyl-CoA + stearoyl-CoA  (peroxisome)
   Genes: POT1 [YIL160C]

64. acyl-CoA oxidase (octadecanoyl-CoA), EC 1.3.3.6
   oxygen + stearoyl-CoA → hydrogen peroxide + trans-octadec-2-enoyl-CoA  (peroxisome)
   Genes: POX1 [YGL205W]

65. peroxisomal acyl-CoA thioesterase, EC 3.1.2.2
   H2O + stearoyl-CoA → CoA + H+ + stearate  (peroxisome)
   Genes: TES1 [YJR019C]

66. acetyl-CoA C-acyltransferase (icosanoyl-CoA), EC 2.3.1.16
   CoA + 3-oxodocosanoyl-CoA → acetyl-CoA + icosanoyl-CoA  (peroxisome)
   Genes: POT1 [YIL160C]

67. acyl-CoA oxidase (icosanoyl-CoA), EC 1.3.3.6
   oxygen + icosanoyl-CoA → hydrogen peroxide + trans-icos-2-enoyl-CoA  (peroxisome)
   Genes: POX1 [YGL205W]

68. acetyl-CoA C-acyltransferase (docosanoyl-CoA), EC 2.3.1.16
   CoA + 3-oxotetracosanoyl-CoA → acetyl-CoA + docosanoyl-CoA  (peroxisome)
   Genes: POT1 [YIL160C]

69. acyl-CoA oxidase (docosanoyl-CoA), EC 1.3.3.6
   oxygen + docosanoyl-CoA → hydrogen peroxide + trans-docos-2-enoyl-CoA  (peroxisome)
   Genes: POX1 [YGL205W]

70. acetyl-CoA C-acyltransferase (cis-tetradec-7-enoyl-CoA), EC 2.3.1.16
   CoA + 3-oxo-cis-hexadec-9-enoyl-CoA → acetyl-CoA + cis-tetradec-7-enoyl-CoA  (peroxisome)
   Genes: POT1 [YIL160C]

71. acyl-CoA oxidase (cis-tetradec-7-enoyl-CoA), EC 1.3.3.6
   oxygen + cis-tetradec-7-enoyl-CoA → hydrogen peroxide + trans-2,cis-7-tetradecadienoyl-CoA  (peroxisome)
   Genes: POX1 [YGL205W]

72. acetyl-CoA C-acyltransferase (cis-dodec-5-enoyl-CoA), EC 2.3.1.16
   CoA + 3-oxo-cis-tetradec-7-enoyl-CoA → acetyl-CoA + cis-dodec-5-enoyl-CoA  (peroxisome)
   Genes: POT1 [YIL160C]

73. acyl-CoA oxidase (cis-dodec-5-enoyl-CoA), EC 1.3.3.6
   oxygen + cis-dodec-5-enoyl-CoA → hydrogen peroxide + trans-2,cis-5-dodecadienoyl-CoA  (peroxisome)
   Genes: POX1 [YGL205W]

74. acetyl-CoA C-acyltransferase (cis-dec-3-enoyl-CoA), EC 2.3.1.16
   CoA + 3-oxo-cis-dodec-5-enoyl-CoA → acetyl-CoA + cis-dec-3-enoyl-CoA  (peroxisome)
   Genes: POT1 [YIL160C]

75. acetyl-CoA C-acyltransferase (cis-hexadec-7-enoyl-CoA), EC 2.3.1.16
   CoA + 3-oxo-cis-octadec-9-enoyl-CoA → acetyl-CoA + cis-hexadec-7-enoyl-CoA  (peroxisome)
   Genes: POT1 [YIL160C]

76. acyl-CoA oxidase (cis-hexadec-7-enoyl-CoA), EC 1.3.3.6
   oxygen + cis-hexadec-7-enoyl-CoA → hydrogen peroxide + trans-2,cis-7-hexadecadienoyl-CoA  (peroxisome)
   Genes: POX1 [YGL205W]

77. acetyl-CoA C-acyltransferase (cis-tetradec-5-enoyl-CoA), EC 2.3.1.16
   CoA + 3-oxo-cis-hexadec-7-enoyl-CoA → acetyl-CoA + cis-tetradec-5-enoyl-CoA  (peroxisome)
   Genes: POT1 [YIL160C]

78. acyl-CoA oxidase (cis-tetradec-5-enoyl-CoA), EC 1.3.3.6
   oxygen + cis-tetradec-5-enoyl-CoA → hydrogen peroxide + trans-2,cis-5-tetradecadienoyl-CoA  (peroxisome)
   Genes: POX1 [YGL205W]

79. acetyl-CoA C-acyltransferase (cis-dodec-3-enoyl-CoA), EC 2.3.1.16
   CoA + 3-oxo-cis-tetradec-5-enoyl-CoA → acetyl-CoA + cis-dodec-3-enoyl-CoA  (peroxisome)
   Genes: POT1 [YIL160C]

Genes: POT1, POX1, TES1, OAR1, ELO1, ELO2, ELO3, IFA38, PHS1, TSC13, OLE1